One subsystem of Gut microbiome atlas model msp_0089, a genome-scale metabolic model of Alistipes finegoldii (metagenomic species pangenome msp_0089): 13 reactions.
The model file names no subsystems; reactions are grouped by the subsystem or pathway that their identifiers have in BiGG, VMH, KEGG or MetaCyc, so a group may be only a fragment of its pathway.

reaction | equation | compartment | EC | gene rule | PMID
2-Acetolactate pyruvate-lyase (carboxylating) | 2 Pyruvate + H+ -> CO2 + ALCTT | cytosol | 2.2.1.6, 4.1.3.18 | - | -
2,3-Dihydroxy-3-methylbutanoate:NADP+ oxidoreductase (isomerizing) | NADPH + H+ + ALCTT -> NADP + 2,3-Dihydroxy-isovalerate | cytosol | 1.1.1.86 | - | -
2,3-Dihydroxy-3-methylbutanoate hydro-lyase | 2,3-Dihydroxy-isovalerate -> H2O + 3-Methyl-2-oxobutanoate | cytosol | 4.2.1.9 | - | -
5,10-Methylenetetrahydrofolate:3-methyl-2-oxobutanoate | H2O + 3-Methyl-2-oxobutanoate + 5-10-Methylenetetrahydrofolate <-> Tetrahydrofolate + 2-Dehydropantoate | cytosol | 2.1.2.11 | - | -
ATP:pantothenate 4'-phosphotransferase | ATP + Pantetheine -> ADP + Phosphopantetheine | cytosol | 2.7.1.33, 2.7.1.34 | - | -
ATP:pantetheine-4'-phosphate adenylyltransferase | ATP + Phosphopantetheine <-> PPi + Dephospho-CoA | cytosol | 2.7.7.3 | - | -
ATP:dephospho-CoA 3'-phosphotransferase | ATP + Dephospho-CoA -> ADP + CoA | cytosol | 2.7.1.24 | - | -
Dephospho-CoA nucleotidohydrolase | H2O + Dephospho-CoA -> AMP + Phosphopantetheine | cytosol | 3.6.1.9 | - | -
ATP:pantothenate 4'-phosphotransferase | ATP + N-Pantothenoylcysteine <-> ADP + (R)-4'-Phosphopantothenoyl-L-cysteine | cytosol | 2.7.1.33 | - | -
N-[(R)-4'-Phosphopantothenoyl]-L-cysteine carboxy-lyase | H+ + (R)-4'-Phosphopantothenoyl-L-cysteine -> CO2 + Phosphopantetheine | cytosol | 4.1.1.36 | - | -
CoA:apo-[acyl-carrier-protein] pantetheinephosphotransferase | CoA + apo-ACP -> Adenosine 3-5-bisphosphate + ACP | cytosol | 2.7.8.7 | - | -
ATP:pantothenate 4'-phosphotransferase | ATP + PAN -> ADP + 4-phosphopantothenate | cytosol | 2.7.1.33 | - | -
phosphopantothenate-cysteine ligase | CTP + L-Cysteine + 4-phosphopantothenate -> PPi + CMP + (R)-4'-Phosphopantothenoyl-L-cysteine | cytosol | 6.3.2.5 | - | -

Subsystem: Pantothenate and CoA biosynthesis